Limonene and pinene degradation in an organism or community that the file does not name
Subsystem of Skeletal Muscle ['T3(81438)'] (ACabbia/tissueModels-distance), a genome-scale metabolic model of an organism or community that the file does not name. It holds 4 reactions and 5 genes.
The model file names no subsystems; reactions are grouped by the subsystem or pathway that their identifiers have in BiGG, VMH, KEGG or MetaCyc, so a group may be only a fragment of its pathway.

reaction | equation | compartment | EC | gene rule | PMID
C2M26DCOAHLm: cis-2-Methyl-5-isopropylhexa-2,5-dienoyl-CoA hydro-lyase (m) | cis-2-Methyl-5-isopropylhexa-2,5-dienoyl-CoA + H2O <=> 3-Hydroxy-2,6-dimethyl-5-methylene-heptanoyl-CoA | mitochondrion | 4.2.1.17 | (HGNC:4801 and HGNC:4803) or HGNC:890 | -
T2M26DCOAHLm: trans-2-Methyl-5-isopropylhexa-2,5-dienoyl-CoA hydro-lyase (m) | H2O + trans-2-Methyl-5-isopropylhexa-2,5-dienoyl-CoA <=> 3-Hydroxy-2,6-dimethyl-5-methylene-heptanoyl-CoA | mitochondrion | 4.2.1.17 | (HGNC:4801 and HGNC:4803) or HGNC:890 | -
C2M26DCOAHLx: cis-2-Methyl-5-isopropylhexa-2,5-dienoyl-CoA hydro-lyase (x) | cis-2-Methyl-5-isopropylhexa-2,5-dienoyl-CoA + H2O <=> 3-Hydroxy-2,6-dimethyl-5-methylene-heptanoyl-CoA | peroxisome | 4.2.1.17 | HGNC:3149 or HGNC:3247 | -
T2M26DCOAHLx: trans-2-Methyl-5-isopropylhexa-2,5-dienoyl-CoA hydro-lyase (x) | H2O + trans-2-Methyl-5-isopropylhexa-2,5-dienoyl-CoA <=> 3-Hydroxy-2,6-dimethyl-5-methylene-heptanoyl-CoA | peroxisome | 4.2.1.17 | HGNC:3149 or HGNC:3247 | -